One subsystem of EMBL GEMs Escherichia coli O104 H4 str 2011C 3493, a genome-scale metabolic model of Escherichia coli O104 H4 str 2011C 3493: 38 reactions and 41 genes.
The model file names no subsystems; reactions are grouped by the subsystem or pathway that their identifiers have in BiGG, VMH, KEGG or MetaCyc, so a group may be only a fragment of its pathway.

1. Acetylornithine deacetylase, EC 3.5.1.16
   N2-Acetyl-L-ornithine + H2O -> Acetate + Ornithine  (cytosol)
   Genes: YP_006781457.1

2. Ornithine carbamoyltransferase, EC 2.1.3.3
   Carbamoyl phosphate + Ornithine <-> L-Citrulline + H+ + Phosphate  (cytosol)
   Genes: YP_006777743.1 or YP_006781131.1

3. Argininosuccinate synthase, EC 6.3.4.5
   L-Aspartate + ATP + L-Citrulline -> AMP + N(omega)-(L-Arginino)succinate + H+ + Diphosphate  (cytosol)
   Genes: YP_006777345.1 or YP_006781454.1

4. Argininosuccinate lyase, EC 4.3.2.1
   N(omega)-(L-Arginino)succinate <-> L-Arginine + Fumarate  (cytosol)
   Genes: YP_006777345.1 or YP_006781454.1

5. Arginine decarboxylase, EC 4.1.1.19
   L-Arginine + H+ -> Agmatine + CO2  (cytosol)
   Genes: YP_006777671.1 or YP_006781307.1

6. Agmatinase, EC 3.5.3.11
   Agmatine + H2O -> Putrescine + Urea  (cytosol)
   Genes: YP_006777673.1

7. Putrescine Transaminase, EC 2.6.1.82
   2-Oxoglutarate + Putrescine -> 4-Aminobutanal + L-Glutamate  (cytosol)
   Genes: YP_006777448.1

8. Aminobutyraldehyde dehydrogenase, EC 1.2.1.3
   4-Aminobutanal + H2O + Nicotinamide adenine dinucleotide -> 4-Aminobutanoate + 2 H+ + Nicotinamide adenine dinucleotide - reduced  (cytosol)
   Genes: YP_006779343.1

9. 4-aminobutyrate transaminase, EC 2.6.1.19
   4-Aminobutanoate + 2-Oxoglutarate -> L-Glutamate + Succinic semialdehyde  (cytosol)
   Genes: YP_006777960.1 or YP_006779450.1

10. N-acetylglutamate synthase, EC 2.3.1.1
   Acetyl-CoA + L-Glutamate -> N-Acetyl-L-glutamate + Coenzyme A + H+  (cytosol)
   Genes: YP_006777800.1

11. Acetylglutamate kinase, EC 2.7.2.8
   N-Acetyl-L-glutamate + ATP -> N-Acetyl-L-glutamyl 5-phosphate + ADP  (cytosol)
   Genes: YP_006781455.1

12. N-acetyl-g-glutamyl-phosphate reductase, EC 1.2.1.38
   N-Acetyl-L-glutamate 5-semialdehyde + Nicotinamide adenine dinucleotide phosphate + Phosphate <-> N-Acetyl-L-glutamyl 5-phosphate + H+ + Nicotinamide adenine dinucleotide phosphate - reduced  (cytosol)
   Genes: YP_006781456.1

13. Acetylornithine transaminase, EC 2.6.1.11
   N2-Acetyl-L-ornithine + 2-Oxoglutarate <-> N-Acetyl-L-glutamate 5-semialdehyde + L-Glutamate  (cytosol)
   Genes: YP_006777184.1 or YP_006778939.1

14. N-acetylornithine deacetylase
   N-Acetyl-L-glutamate 5-semialdehyde + H2O -> Acetate + L-Glutamate 5-semialdehyde  (cytosol)
   Genes: YP_006781457.1

15. L-glutamate 5-semialdehyde dehydratase (spontaneous)
   L-Glutamate 5-semialdehyde -> 1-Pyrroline-5-carboxylate + H+ + H2O  (cytosol)
   Genes: none (spontaneous)

16. 1-pyrroline-5-carboxylate dehydrogenase, EC 1.5.1.12
   1-Pyrroline-5-carboxylate + 2 H2O + Nicotinamide adenine dinucleotide -> L-Glutamate + H+ + Nicotinamide adenine dinucleotide - reduced  (cytosol)
   Genes: YP_006779857.1

17. Glutamate 5-kinase, EC 2.7.2.11
   ATP + L-Glutamate -> ADP + L-Glutamate 5-phosphate  (cytosol)
   Genes: YP_006780717.1

18. Glutamate-5-semialdehyde dehydrogenase, EC 1.2.1.41
   L-Glutamate 5-phosphate + H+ + Nicotinamide adenine dinucleotide phosphate - reduced -> L-Glutamate 5-semialdehyde + Nicotinamide adenine dinucleotide phosphate + Phosphate  (cytosol)
   Genes: YP_006780716.1

19. Pyrroline-5-carboxylate reductase, EC 1.5.1.2
   1-Pyrroline-5-carboxylate + 2 H+ + Nicotinamide adenine dinucleotide phosphate - reduced -> Nicotinamide adenine dinucleotide phosphate + L-Proline  (cytosol)
   Genes: YP_006780585.1

20. Proline dehydrogenase, EC 1.5.99.8
   Flavin adenine dinucleotide oxidized + L-Proline -> 1-Pyrroline-5-carboxylate + Flavin adenine dinucleotide reduced + H+  (cytosol)
   Genes: YP_006779857.1

21. Gamma-hydroxybutyrate dehydrogenase (NADH), EC 1.1.1.61
   H+ + Nicotinamide adenine dinucleotide - reduced + Succinic semialdehyde <-> Gamma-hydroxybutyrate + Nicotinamide adenine dinucleotide  (cytosol)
   Genes: YP_006781545.1

22. Succinate-semialdehyde dehydrogenase (NAD), EC 1.2.1.24
   H2O + Nicotinamide adenine dinucleotide + Succinic semialdehyde -> 2 H+ + Nicotinamide adenine dinucleotide - reduced + Succinate  (cytosol)
   Genes: YP_006777961.1 or YP_006779261.1

23. Succinate-semialdehyde dehydrogenase (NADP), EC 1.2.1.79
   H2O + Nicotinamide adenine dinucleotide phosphate + Succinic semialdehyde -> 2 H+ + Nicotinamide adenine dinucleotide phosphate - reduced + Succinate  (cytosol)
   Genes: YP_006777961.1 or YP_006779261.1

24. Spermidine synthase, EC 2.5.1.16
   S-Adenosylmethioninamine + Putrescine -> 5-Methylthioadenosine + H+ + Spermidine  (cytosol)
   Genes: YP_006780856.1

25. Methylthioadenosine nucleosidase, EC 3.2.2.9
   5-Methylthioadenosine + H2O -> 5-Methylthio-D-ribose + Adenine  (cytosol)
   Genes: YP_006780817.1

26. Glutathionylspermidine synthetase, EC 6.3.1.8, 6.3.1.9
   ATP + Reduced glutathione + Spermidine -> ADP + Glutathionylspermidine + H+ + Phosphate  (cytosol)
   Genes: YP_006777482.1 or YP_006777526.1

27. Glutathionylspermidine amidase, EC 3.5.1.-, 3.5.1.78
   Glutathionylspermidine + H2O -> Reduced glutathione + Spermidine  (cytosol)
   Genes: YP_006777482.1 or YP_006777526.1

28. Arginine succinyltransferase, EC 2.3.1.109
   L-Arginine + Succinyl-CoA -> Coenzyme A + H+ + N2-Succinyl-L-arginine  (cytosol)
   Genes: YP_006778940.1

29. Succinylarginine dihydrolase, EC 3.5.3.23
   2 H+ + 2 H2O + N2-Succinyl-L-arginine -> CO2 + 2 Ammonium + N2-Succinyl-L-ornithine  (cytosol)
   Genes: YP_006778939.1 or YP_006778942.1

30. Succinylornithine transaminase, EC 2.6.1.81
   2-Oxoglutarate + N2-Succinyl-L-ornithine -> L-Glutamate + N2-Succinyl-L-glutamate 5-semialdehyde  (cytosol)
   Genes: YP_006778939.1 or YP_006778942.1

31. Succinylglutamic semialdehyde dehydrogenase, EC 1.2.1.71
   H2O + Nicotinamide adenine dinucleotide + N2-Succinyl-L-glutamate 5-semialdehyde -> 2 H+ + Nicotinamide adenine dinucleotide - reduced + N2-Succinyl-L-glutamate  (cytosol)
   Genes: YP_006778941.1

32. Succinylglutamate desuccinylase, EC 3.5.1.96
   H2O + N2-Succinyl-L-glutamate -> L-Glutamate + Succinate  (cytosol)
   Genes: YP_006778943.1

33. Ornithine Decarboxylase, EC 4.1.1.17
   H+ + Ornithine -> CO2 + Putrescine  (cytosol)
   Genes: YP_006777644.1 or YP_006780311.1

34. Ornithine transaminase, EC 2.6.1.13
   2-Oxoglutarate + Ornithine -> L-Glutamate + L-Glutamate 5-semialdehyde  (cytosol)
   Genes: YP_006777448.1

35. Adenosylmethionine decarboxylase, EC 4.1.1.50
   S-Adenosyl-L-methionine + H+ -> S-Adenosylmethioninamine + CO2  (cytosol)
   Genes: YP_006780857.1

36. Aminopeptidase (pro-gly)
   H2O + L-Prolinylglycine -> Glycine + L-Proline  (cytosol)
   Genes: YP_006778068.1 or YP_006780010.1 or YP_006780722.1 or YP_006781125.1

37. Arginine decarboxylase, EC 4.1.1.19
   L-Arginine + H+ -> Agmatine + CO2  (periplasm)
   Genes: YP_006777671.1

38. Carbamoyl-phosphate synthase (glutamine-hydrolysing), EC 6.3.5.5
   2 ATP + L-Glutamine + H2O + Bicarbonate -> 2 ADP + Carbamoyl phosphate + L-Glutamate + 2 H+ + Phosphate  (cytosol)
   Genes: YP_006780940.1 or YP_006780941.1 or (YP_006780940.1 and YP_006780941.1)

Genes: YP_006777960.1, YP_006779450.1, YP_006779343.1, YP_006781455.1, YP_006777800.1, YP_006781457.1, YP_006777184.1, YP_006778939.1, YP_006780857.1, YP_006777673.1, YP_006781456.1, YP_006778068.1, YP_006780010.1, YP_006780722.1, YP_006781125.1, YP_006777671.1, YP_006781307.1, YP_006777345.1, YP_006781454.1, YP_006778940.1, YP_006780940.1, YP_006780941.1, YP_006780716.1, YP_006781545.1, YP_006780717.1, YP_006777482.1, YP_006777526.1, YP_006780817.1, YP_006777743.1, YP_006781131.1, YP_006777644.1, YP_006780311.1, YP_006777448.1, YP_006779857.1, YP_006780585.1, YP_006778942.1, YP_006778943.1, YP_006778941.1, YP_006780856.1, YP_006777961.1, YP_006779261.1

Subsystem: Arginine and proline metabolism